Polycyclic aromatic hydrocarbon degradation in Frateuria aurantia (strain ATCC 33424 / DSM 6220 / NBRC 3245 / NCIMB 13370)
Subsystem of Path2Models BMID000000140422, a genome-scale metabolic model of Frateuria aurantia (strain ATCC 33424 / DSM 6220 / NBRC 3245 / NCIMB 13370). It holds 2 reactions and 1 gene.
The model assigns no subsystems; reactions are grouped by the KEGG pathway of their KEGG reaction, so a group may be only a fragment of its pathway. Arrows are two-way because the pipeline did not curate directions.

reaction | equation | compartment | EC | gene rule | PMID
salicylate,NADH:oxygen oxidoreductase (1-hydroxylating, decarboxylating) | 2 H(+) + NADH(2-) + salicylate + dioxygen <-> CO(2) + catechol + H2O + NAD(+) | intracellular | 1.14.13.1 | Fraau_1111 | -
1-hydroxy-2-naphthoate,NADH:oxygen oxidoreductase (2-hydroxylating, decarboxylating) | 2 H(+) + NADH(2-) + 1-hydroxy-2-naphthoate + dioxygen <-> CO(2) + H2O + NAD(+) + naphthalene-1,2-diol | intracellular | 1.14.13.1, 1.14.13.135 | Fraau_1111 | -